De Novo Triacylglycerol Biosynthesis TG(20:5(5Z,8Z,11Z,14Z,17Z)/22:0/22:6(4Z,7Z,10Z,13Z,16Z,19Z)) (SMP0076947, PW077963)

Organism: Bos taurus
Category: Metabolic

Summary:
A triglyceride (TG, triacylglycerol, TAG, or triacylglyceride) is an ester derived from glycerol and three fatty acids. Triglycerides are the main constituents of body fat in humans and other animals, as well as vegetable fat. They are also present in the blood to enable the bidirectional transference of adipose fat and blood glucose from the liver, and are a major component of human skin oils (Wikipedia). De novo biosynthesis of triglycerides is also known as the phosphatidic acid pathway, and it is mainly associated with the liver and adipose tissue. All membrane-localized enzymes are coloured dark green in the image. First, dihydroxyacetone phosphate (or glycerone phosphate) from glycolysis is used by the cytosolic enzyme glycerol-3-phosphate dehydrogenase [NAD(+)] to synthesize sn-glycerol 3-phosphate. Second, the mitochondrial outer membrane enzyme glycerol-3-phosphate acyltransferase esterifies an acyl-group to the sn-1 position of sn-glycerol 3-phosphate to form 1-acyl-sn-glycerol 3-phosphate (lysophosphatidic acid or LPA). The next three steps are localized to the endoplasmic reticulum membrane. The enzyme 1-acyl-sn-glycerol-3-phosphate acyltransferase converts LPA into phosphatidic acid (1,2-diacyl-sn-glycerol 3-phosphate) by esterifying an acyl-group to the sn-2 position of the glycerol backbone. Next, magnesium-dependent phosphatidate phosphatase catalyzes the conversion of phosphatidic acid into diacylglycerol. Last, the enzyme diacylglycerol O-acyltransferase synthesizes triacylglycerol from diacylglycerol and a fatty acyl-CoA.

Reactions and transport:
1. NADH + Dihydroxyacetone phosphate + Hydrogen Ion => NAD + Glycerol 3-phosphate; enzyme: Glycerol-3-phosphate dehydrogenase [NAD(+)], cytoplasmic (GPD1)
2. Eicosapentaenoyl-CoA + Glycerol 3-phosphate => Coenzyme A + LPA(20:5(5Z,8Z,11Z,14Z,17Z)/0:0); enzyme: Dihydroxyacetone phosphate acyltransferase (GNPAT)
3. Transport: LPA(20:5(5Z,8Z,11Z,14Z,17Z)/0:0) [Mitochondrial Outer Membrane] => LPA(20:5(5Z,8Z,11Z,14Z,17Z)/0:0) [Endoplasmic Reticulum Membrane]
4. Docosanoyl-CoA + LPA(20:5(5Z,8Z,11Z,14Z,17Z)/0:0) => Coenzyme A + PA(20:5(5Z,8Z,11Z,14Z,17Z)/22:0); enzyme: 1-acyl-sn-glycerol-3-phosphate acyltransferase alpha (AGPAT1)
5. Water + PA(20:5(5Z,8Z,11Z,14Z,17Z)/22:0) => DG(20:5(5Z,8Z,11Z,14Z,17Z)/22:0/0:0) + Phosphate; enzyme: Lipin 1 (LPIN1)
6. DG(20:5(5Z,8Z,11Z,14Z,17Z)/22:0/0:0) + Docosahexaenoyl-CoA => Coenzyme A + TG(20:5(5Z,8Z,11Z,14Z,17Z)/22:0/22:6(4Z,7Z,10Z,13Z,16Z,19Z)); enzyme: Diacylglycerol O-acyltransferase 1 (DGAT1)

Linked pathways:
Glycolysis via Dihydroxyacetone phosphate

Proteins:
Glycerol-3-phosphate dehydrogenase [NAD(+)], cytoplasmic (GPD1, Q5EA88); Dihydroxyacetone phosphate acyltransferase (GNPAT, A4IF87); Lipin 1 (LPIN1, E1BPE8); Diacylglycerol O-acyltransferase 1 (DGAT1, Q8MK44); 1-acyl-sn-glycerol-3-phosphate acyltransferase alpha (AGPAT1, Q95JH2)

Metabolites:
Coenzyme A; DG(20:5(5Z,8Z,11Z,14Z,17Z)/22:0/0:0); Dihydroxyacetone phosphate; Docosahexaenoyl-CoA; Docosanoyl-CoA; Eicosapentaenoyl-CoA; Glycerol 3-phosphate; Hydrogen Ion; LPA(20:5(5Z,8Z,11Z,14Z,17Z)/0:0); NAD; NADH; PA(20:5(5Z,8Z,11Z,14Z,17Z)/22:0); Phosphate; TG(20:5(5Z,8Z,11Z,14Z,17Z)/22:0/22:6(4Z,7Z,10Z,13Z,16Z,19Z)); Water